# Cardiolipin Biosynthesis CL(15:0/a-21:0/i-21:0/i-22:0) (SMP0222842)

Organism: Homo sapiens
Category: Metabolite Pathway / Metabolic

## Summary
Cardiolipin (CL) is an important component of the inner mitochondrial membrane where it constitutes about 20% of the total lipid composition. It is essential for the optimal function of numerous enzymes that are involved in mitochondrial energy metabolism (Wikipedia). Cardiolipin biosynthesis occurs mainly in the mitochondria, but there also exists an alternative synthesis route for CDP-diacylglycerol that takes place in the endoplasmic reticulum. This second route may supplement this pathway. All membrane-localized enzymes are coloured dark green in the image. First, dihydroxyacetone phosphate (or glycerone phosphate) from glycolysis is used by the cytosolic enzyme glycerol-3-phosphate dehydrogenase [NAD(+)] to synthesize sn-glycerol 3-phosphate. Second, the mitochondrial outer membrane enzyme glycerol-3-phosphate acyltransferase esterifies an acyl-group to the sn-1 position of sn-glycerol 3-phosphate to form 1-acyl-sn-glycerol 3-phosphate (lysophosphatidic acid or LPA). Third, the enzyme 1-acyl-sn-glycerol-3-phosphate acyltransferase converts LPA into phosphatidic acid (PA or 1,2-diacyl-sn-glycerol 3-phosphate) by esterifying an acyl-group to the sn-2 position of the glycerol backbone. PA is then transferred to the inner mitochondrial membrane to continue cardiolipin synthesis. Fourth, magnesium-dependent phosphatidate cytidylyltransferase catalyzes the conversion of PA into CDP-diacylglycerol. Fifth, CDP-diacylglycerol--glycerol-3-phosphate 3-phosphatidyltransferase synthesizes phosphatidylglycerophosphate (PGP). Sixth, phosphatidylglycerophosphatase and protein-tyrosine phosphatase dephosphorylates PGP to form phosphatidylglycerol (PG). Last, cardiolipin synthase catalyzes the synthesis of cardiolipin by transferring a phosphatidyl group from a second CDP-diacylglycerol to PG. It requires a divalent metal cation cofactor.

## Reactions among these elements
1. Dihydroxyacetone phosphate + NADH => Glycerol 3-phosphate + NAD; catalyst: Glycerol-3-phosphate dehydrogenase [NAD(+)], cytoplasmic (GPD1)
2. CDP-DG(15:0/15:0) + Glycerol 3-phosphate => PGP(15:0/15:0) + Cytidine monophosphate; catalyst: CDP-diacylglycerol--glycerol-3-phosphate 3-phosphatidyltransferase, mitochondrial

## Proteins
Glycerol-3-phosphate dehydrogenase [NAD(+)], cytoplasmic (GPD1, P21695); 1-Acyl-sn-glycerol-3-phosphate acyltransferase epsilon (AGPAT5, Q9NUQ2); Phosphatidate cytidylyltransferase 2 (CDS2, O95674); CDP-diacylglycerol--glycerol-3-phosphate 3-phosphatidyltransferase, mitochondrial (PGS1, Q32NB8); Phosphatidylglycerophosphatase and protein-tyrosine phosphatase 1 (PTPMT1, Q8WUK0); Cardiolipin synthase (CRLS1, Q9UJA2); Glycerol-3-phosphate acyltransferase

## Genes in the diagram
GPAM

## Metabolites
CDP-DG(15:0/15:0); Coenzyme A; Cytidine monophosphate; Cytidine triphosphate; Dihydroxyacetone phosphate; Glycerol 3-phosphate; Hydrogen Ion; LysoPA(15:0/0:0); NAD; NADH; Oleoyl-CoA; PA(15:0/15:0); PG(16:0/16:0); PGP(15:0/15:0); Phosphate; Pyrophosphate; Tetradecanoyl-CoA ; Water

## References
PMID 16678169, PMID 21173190, PMID 22409430, PMID 16460752, PMID 24549054, PMID 7772607, PMID 14702039, PMID 17974005